One subsystem of Skeletal Muscle ['T3(81374)'] (ACabbia/tissueModels-distance), a genome-scale metabolic model of an organism or community that the file does not name: 34 reactions and 39 genes.
The model file names no subsystems; reactions are grouped by the subsystem or pathway that their identifiers have in BiGG, VMH, KEGG or MetaCyc, so a group may be only a fragment of its pathway.

- beta-D-galactosyl-(1->4)-beta-D-glucosyl-(1<->1)-N-acylsphingosine + UDP-D-galactose(2-) -> proton + trihexosyl ceramide + UDP(3-) in the Golgi apparatus. Lactosylceramide 4-alpha-galactosyltransferase, encoded by HGNC:18149.
- trihexosyl ceramide + UDP-N-acetyl-D-galactosamine(2-) -> N-acetyl-beta-D-galactosaminyl-(1->3)-alpha-D-galactosyl-(1->4)-beta-D-galactosyl-(1->4)-beta-D-glucosylceramide + proton + UDP(3-) in the Golgi apparatus. Beta-1,3-galactosyltransferase 3, encoded by HGNC:918.
- N-acetyl-beta-D-galactosaminyl-(1->3)-alpha-D-galactosyl-(1->4)-beta-D-galactosyl-(1->4)-beta-D-glucosylceramide + UDP-D-galactose(2-) -> beta-D-Galp-(1->3)-beta-D-GalpNAc-(1->3)-alpha-D-Galp-(1->4)-beta-D-Galp-(1->4)-beta-D-Glcp-(1<->1')-Cer + proton + UDP(3-) in the Golgi apparatus. Beta-1,3-galactosyltransferase 5, encoded by HGNC:920.
- beta-D-Galp-(1->3)-beta-D-GalpNAc-(1->3)-alpha-D-Galp-(1->4)-beta-D-Galp-(1->4)-beta-D-Glcp-(1<->1')-Cer + GDP-L-fucose(2-) -> fucosyl galactosylgloboside + GDP(3-) + proton in the Golgi apparatus. Galactoside 2-alpha-L-fucosyltransferase 1, encoded by HGNC:4012.
- N-acyl-beta-D-galactosylsphingosine + water -> N-acylsphingosine + D-galactose in the lysosome. Galactocerebrosidase, encoded by HGNC:4115.
- N-acylsphingosine + water -> fatty acid anion + sphingosine(1+) in the lysosome. N-acylsphingosine amidohydrolase, encoded by HGNC:735.
- beta-D-galactosyl-(1->4)-beta-D-glucosyl-(1<->1)-N-acylsphingosine + UDP-N-acetyl-D-galactosamine(2-) -> GA2 + proton + UDP(3-) in the Golgi apparatus. Beta-1,4 N-acetylgalactosaminyltransferase, encoded by HGNC:4117.
- GA2 + UDP-D-galactose(2-) -> gibberellin A1(1-) + proton + UDP(3-) in the Golgi apparatus. Beta-1,3-galactosyltransferase 4, encoded by HGNC:919.
- CMP-N-acetyl-beta-neuraminate(2-) + gibberellin A1(1-) -> CMP(2-) + alpha-Neu5Ac-(2->3)-beta-D-Gal-(1->3)-beta-D-GalNAc-(1->4)-beta-D-Gal-(1->4)-beta-D-Glc-(1<->1')-Cer in the Golgi apparatus. CMP-N-acetylneuraminate-beta-galactosamide-alpha-2,3-sialyltransferase, Golgi apparatus, encoded by HGNC:10863.
- CMP-N-acetyl-beta-neuraminate(2-) + alpha-Neu5Ac-(2->3)-beta-D-Gal-(1->3)-beta-D-GalNAc-(1->4)-beta-D-Gal-(1->4)-beta-D-Glc-(1<->1')-Cer -> CMP(2-) + alpha-N-acetylneuraminosyl-(2->3)-beta-D-galactosyl-(1->3)-N-acetyl-beta-D-galactosaminyl-(1->4)-[alpha-N-acetylneuraminosyl-(2->3)]-beta-D-galactosyl-(1->4)-beta-D-glucosyl-(1<->1')-N-acylsphingosine in the Golgi apparatus. Alpha-N-acetylgalactosaminide alpha-2,6-sialyltransferase 3, encoded by HGNC:19342 or HGNC:19343 or HGNC:23364.
- CMP-N-acetyl-beta-neuraminate(2-) + alpha-N-acetylneuraminosyl-(2->3)-beta-D-galactosyl-(1->3)-N-acetyl-beta-D-galactosaminyl-(1->4)-[alpha-N-acetylneuraminosyl-(2->3)]-beta-D-galactosyl-(1->4)-beta-D-glucosyl-(1<->1')-N-acylsphingosine -> CMP(2-) + alpha-Neu5Ac-(2->8)-alpha-Neu5Ac-(2->3)-beta-Gal-(1->3)-beta-GalNAc-(1->4)-[alpha-Neu5Ac-(2->3)]-beta-Gal-(1->4)-beta-Glc-(1<->1')-Cer in the Golgi apparatus. Beta-galactoside alpha-2,3-sialyltransferase, encoded by HGNC:17827.
- D-glucosyl-N-acylsphingosine + water -> N-acylsphingosine + D-glucopyranose in the cytoplasm. Glucosylceramidase, encoded by HGNC:4177.
- ATP(4-) + N-acylsphingosine -> ADP(3-) + N-acylsphingosine 1-phosphate(2-) + proton in the cytoplasm. Ceramide kinase, encoded by HGNC:19256.
- N-acylsphingosine + proton + phosphatidylcholine -> diglyceride + sphingomyelin d18:1(1+) in the cytoplasm. Sphingomyelin synthase (homo sapiens), encoded by HGNC:29799.
- beta-D-galactosyl-(1->4)-beta-D-glucosyl-(1<->1)-N-acylsphingosine + water -> D-galactose + D-glucosyl-N-acylsphingosine in the lysosome. Beta-galactosidase, encoded by (HGNC:4122 and HGNC:4298 and HGNC:7758 and HGNC:9251) or (HGNC:4298 and HGNC:9251).
- D-glucosyl-N-acylsphingosine + water -> N-acylsphingosine + D-glucopyranose in the lysosome. Glucosylceramidase, encoded by HGNC:4177.
- proton + palmitoyl-CoA(4-) + L-serine -> 3-dehydrosphinganinium(1+) + carbon dioxide + coenzyme A(4-) in the cytoplasm. serine C-palmitoyltransferase (EC 2.3.1.50), encoded by HGNC:11277 and HGNC:11278 and HGNC:16253.
- 3-dehydrosphinganinium(1+) + proton + NADPH(4-) -> NADP(3-) + sphinganine(1+) in the cytoplasm. 3-Dehydrosphinganine reductase (EC 1.1.1.102), encoded by HGNC:4021.
- dihydroceramide + NADP(3-) -> N-acylsphingosine + proton + NADPH(4-) in the cytoplasm. dihydroceramide desaturase, encoded by HGNC:13709 or HGNC:13709 or HGNC:20113.
- Hexadecenal + proton + NADPH(4-) -> hexadecanal + NADP(3-) in the cytoplasm. hexadecanal:NADP+ delta2-oxidoreductase EC:1.3.1.27, no gene assigned.
- fatty acyl-CoA + sphinganine(1+) -> coenzyme A(4-) + dihydroceramide + 5 proton in the cytoplasm. dihydrosphingosine N-acyltransferase, no gene assigned.
- dihydroceramide + FAD -> N-acylsphingosine + FADH2(2-) in the cytoplasm. dihydroceramide desaturase, encoded by HGNC:13709 or HGNC:13709 or HGNC:20113.
- ATP(4-) + sphinganine(1+) -> ADP(3-) + proton + sphinganine 1-phosphate(1-) in the cytoplasm. sphingolipid long chain base kinase (sphinganine) (EC 2.7.1.91), encoded by HGNC:11240 or HGNC:18859.
- water + sphinganine 1-phosphate(1-) -> hydrogenphosphate + sphinganine(1+) in the cytoplasm. 3-sn-phosphatidate phosphohydrolase Sphingolipid metabolism EC:3.1.3.4, encoded by HGNC:17720 or HGNC:19953 or HGNC:9228 or HGNC:9229 or HGNC:9230.
- CMP-N-acetyl-beta-neuraminate(2-) + beta-D-galactosyl-(1->4)-beta-D-glucosyl-(1<->1)-N-acylsphingosine -> CMP(2-) + alpha-N-acetylneuraminosyl-(2->3)-beta-D-galactosyl-(1->4)-beta-D-glucosyl-(1<->1')-N-acylsphingosine(1-) + proton in the Golgi apparatus. Lactosylceramide alpha-2,3-sialyltransferase, Golgi apparatus, encoded by HGNC:10872.
- alpha-N-acetylneuraminosyl-(2->3)-beta-D-galactosyl-(1->4)-beta-D-glucosyl-(1<->1')-N-acylsphingosine(1-) + UDP-N-acetyl-D-galactosamine(2-) -> beta-D-GalNAc-(1->4)-[alpha-Neu5Ac-(2->3)]-beta-D-Gal-(1->4)-beta-D-Glc-(1<->1')-Cer(1-) + proton + UDP(3-) in the Golgi apparatus. Beta-1,4 N-acetylgalactosaminyltransferase, encoded by HGNC:4117.
- beta-D-GalNAc-(1->4)-[alpha-Neu5Ac-(2->3)]-beta-D-Gal-(1->4)-beta-D-Glc-(1<->1')-Cer(1-) + UDP-D-galactose(2-) -> alpha-N-acetylneuraminosyl-(2->3)-[beta-D-galactosyl-(1->3)-N-acetyl-beta-D-galactosaminyl-(1->4)]-beta-D-galactosyl-(1->4)-beta-D-glucosyl-(1<->1')--N-acylsphingosine + UDP(3-) in the Golgi apparatus. Beta-1,3-galactosyltransferase 4, encoded by HGNC:919.
- CMP-N-acetyl-beta-neuraminate(2-) + alpha-N-acetylneuraminosyl-(2->3)-[beta-D-galactosyl-(1->3)-N-acetyl-beta-D-galactosaminyl-(1->4)]-beta-D-galactosyl-(1->4)-beta-D-glucosyl-(1<->1')--N-acylsphingosine -> CMP(2-) + alpha-N-acetylneuraminosyl-(2->3)-beta-D-galactosyl-(1->3)-N-acetyl-beta-D-galactosaminyl-(1->4)-[alpha-N-acetylneuraminosyl-(2->3)]-beta-D-galactosyl-(1->4)-beta-D-glucosyl-(1<->1')-N-acylsphingosine in the Golgi apparatus. CMP-N-acetylneuraminate-beta-galactosamide-alpha-2,3-sialyltransferase, Golgi apparatus, encoded by HGNC:10863.
- water + sphingomyelin d18:1(1+) -> choline phosphate(1-) + N-acylsphingosine + 2 proton in the Golgi apparatus. sphingomyelin phosphodiesterase 3, neutral membrane (neutral sphingomyelinase II), encoded by HGNC:14240 or HGNC:23764 or HGNC:32949.
- ATP(4-) + sphingosine(1+) -> ADP(3-) + proton + sphingosine 1-phosphate(1-) in the cytoplasm. sphingosine kinase 2 (EC 2.7.1.91), encoded by HGNC:11240 or HGNC:18859.
- sphingosine 1-phosphate(1-) -> Hexadecenal + O-phosphonatoethanaminium(1-) in the cytoplasm. sphinganine-1-phosphate palmitaldehyde-lyase Sphingolipid metabolism EC:4.1.2.27, encoded by HGNC:10817.
- N-acylsphingosine + UDP-D-glucose(2-) -> D-glucosyl-N-acylsphingosine + proton + UDP(3-) in the endoplasmic reticulum. Ceramide glucosyltransferase, encoded by HGNC:12524.
- N-methylethanolaminium phosphate(1-) + S-adenosyl-L-methionine <-> N,N-dimethylethanolamine phosphate + S-adenosyl-L-homocysteine + 2 proton in the cytoplasm. S-Adenosyl-L-methionine:methylethanolamine phosphate N-methyltransferase Glycerophospholipid metabolism EC:2.1.1.103, no gene assigned.
- N,N-dimethylethanolamine phosphate + S-adenosyl-L-methionine <-> S-adenosyl-L-homocysteine + choline phosphate(1-) in the cytoplasm. S-Adenosyl-L-methionine:phosphodimethylethanolamine N-methyltransferase Glycerophospholipid metabolism EC:2.1.1.103, no gene assigned.

Genes: HGNC:4021, HGNC:18149, HGNC:735, HGNC:918, HGNC:919, HGNC:920, HGNC:19256, HGNC:13709, HGNC:20113, HGNC:4012, HGNC:4115, HGNC:4117, HGNC:4177, HGNC:4122, HGNC:4298, HGNC:7758, HGNC:9251, HGNC:11277, HGNC:11278, HGNC:16253, HGNC:10872, HGNC:11240, HGNC:18859, HGNC:14240, HGNC:23764, HGNC:32949, HGNC:29799, HGNC:10863, HGNC:19342, HGNC:19343, HGNC:23364, HGNC:17827, HGNC:12524, HGNC:10817, HGNC:17720, HGNC:19953, HGNC:9228, HGNC:9229, HGNC:9230

Subsystem: Sphingolipid metabolism